SRR9274862.asm1 (Gibbons-Lab/2021_microbiome_course_data): Methylglyoxal Metabolism
Organism: an organism or community that the file does not name
4 reactions and 7 genes.
The model file names no subsystems; reactions are grouped by the subsystem or pathway that their identifiers have in BiGG, VMH, KEGG or MetaCyc, so a group may be only a fragment of its pathway.

1. Methylglyoxal synthase (MGSA), EC 4.2.3.3
   Dihydroxyacetone phosphate → Methylglyoxal + Phosphate  (cytosol)
   Genes: k141_19_3 (can also be spontaneous)
   Rhea 17937, 17938; KEGG R01016; MetaNetX MNXR101551

2. Aldose reductase (methylglyoxal) (ALR2), EC 1.1.1.-
   H+ + Methylglyoxal + NADPH → Acetol cytosol + NADP+  (cytosol)
   Genes: k141_28_14 or k141_48_39 or k141_60_1 or k141_60_34
   Rhea 27986, 27987; KEGG R02528; MetaNetX MNXR95788

3. D-Lactaldehyde:NAD+ 1-oxidoreductase (LALDO2x), EC 1.1.1.78, 1.1.1.79
   H+ + Methylglyoxal + NADH → D-Lactaldehyde + NAD+  (cytosol)
   Genes: k141_28_14 or k141_48_39 or k141_61_20
   Rhea 24528, 24529; KEGG R02527; MetaNetX MNXR101008

4. Lacaldehyde reductase (R-propane-1,2-diol forming) (LCARR), EC 1.1.1.77
   H+ + D-Lactaldehyde + NADH ⇌ (R)-Propane-1,2-diol + NAD+  (cytosol)
   Genes: k141_48_39 or k141_83_25
   Rhea 23872, 23873; KEGG R03080; MetaNetX MNXR95713

Genes: k141_28_14, k141_48_39, k141_60_1, k141_60_34, k141_61_20, k141_83_25, k141_19_3